Model Exported from COBRA Toolbox (hongzhonglu/yeast_GEM_multi_omics_analysis): Tyrosine metabolism
Organism: Saccharomyces cerevisiae S288C
9 reactions and 5 genes.

reaction | equation | compartment | EC | gene rule | PMID
aldehyde dehydrogenase (tryptophol, NAD) | H+ + indol-3-ylacetaldehyde + NADH => NAD + tryptophol | cytoplasm | - | ADH5 [YBR145W] or SFA1 [YDL168W] or ADH1 [YOL086C] | -
formaldehyde dehydrogenase | formaldehyde + glutathione + NAD => H+ + NADH + S-formylglutathione | cytoplasm | - | SFA1 [YDL168W] | -
tyrosine transaminase | 3-(4-hydroxyphenyl)pyruvate + L-glutamate <=> 2-oxoglutarate + L-tyrosine | cytoplasm | - | ARO8 [YGL202W] | -
tyrosine transaminase | 3-(4-hydroxyphenyl)pyruvate + L-glutamate => 2-oxoglutarate + L-tyrosine | cytoplasm | - | AAT2 [YLR027C] | -
acid phosphatase / phosphotransferase | H2O + O(4)-phospho-L-tyrosine => L-tyrosine + phosphate | cytoplasm | - | - | -
4-Hydroxyphenylpyruvate:oxygen oxidoreductase (hydroxylating,decarboxylating) | 3-(4-hydroxyphenyl)pyruvate + oxygen => carbon dioxide + homogentisate | cytoplasm | - | - | -
Homogentisate:oxygen 1,2-oxidoreductase (decyclizing) | oxygen + homogentisate => H+ + 4-maleylacetoacetate | cytoplasm | - | - | -
4-Maleylacetoacetate cis-trans-isomerase | 4-maleylacetoacetate => 4-fumarylacetoacetate | cytoplasm | - | - | -
4-fumarylacetoacetate fumarylhydrolase | H2O + 4-fumarylacetoacetate => fumarate + H+ + acetoacetate | cytoplasm | - | - | -

Genes: ADH5, SFA1, ADH1, ARO8, AAT2